One subsystem of RA9 (SystemsBioinformatics/pub-data), a genome-scale metabolic model of Pseudomonas putida KT2440: 6 reactions and 7 genes.

reaction | equation | compartment | EC | gene rule | PMID
phosphoribosylanthranilate isomerase | N-(5-phosphoribosyl)-anthranilate → 1-(o-carboxyphenylamino)-1'-deoxyribulose 5'-phosphate | system | 5.3.1.24 | PP_0422 or PP_1995 | -
indole-3-glycerol phosphate synthase | 1-(o-carboxyphenylamino)-1'-deoxyribulose 5'-phosphate + H+ → CO2 + (1S,2R)-1-C-(indol-3-yl)glycerol 3-phosphate + H2O | system | 4.1.1.48 | PP_0422 | -
;indole-3-glycerol phosphate lyase;indoleglycerol phosphate aldolase;Indole-3-glycerol phosphate lyase | (1S,2R)-1-C-(indol-3-yl)glycerol 3-phosphate ⇌ D-glyceraldehyde 3-phosphate + indole | system | 4.1.2.8 | PP_0082 | -
tryptophan synthase;tryptophan synthase beta subunit dimer | indole + L-serine → L-tryptophan + H2O | system | 4.2.1.122 | PP_0083 | -
anthranilate phosphoribosyltransferase;anthranilate phosphoribosyl transferase | N-(5-phosphoribosyl)-anthranilate + diphosphate ⇌ anthranilate + 5-phospho-alpha-D-ribose 1-diphosphate | system | 2.4.2.18 | PP_0421 | -
anthranilate synthase | chorismate + L-glutamine ⇌ anthranilate + L-glutamate + H+ + pyruvate | system | 4.1.3.27 | PP_0417 or PP_0420 or PP_0421 | -

Subsystem: L-tryptophan biosynthesis